# Cardiolipin Biosynthesis CL(11:0/13:0/13:0/24:0) (SMP0257888)

Organism: Mus musculus
Category: Metabolite Pathway / Metabolic

## Summary
Cardiolipin (CL) is an important component of the inner mitochondrial membrane where it constitutes about 20% of the total lipid composition. It is essential for the optimal function of numerous enzymes that are involved in mitochondrial energy metabolism (Wikipedia). Cardiolipin biosynthesis occurs mainly in the mitochondria, but there also exists an alternative synthesis route for CDP-diacylglycerol that takes place in the endoplasmic reticulum. This second route may supplement this pathway. All membrane-localized enzymes are coloured dark green in the image. First, dihydroxyacetone phosphate (or glycerone phosphate) from glycolysis is used by the cytosolic enzyme glycerol-3-phosphate dehydrogenase [NAD(+)] to synthesize sn-glycerol 3-phosphate. Second, the mitochondrial outer membrane enzyme glycerol-3-phosphate acyltransferase esterifies an acyl-group to the sn-1 position of sn-glycerol 3-phosphate to form 1-acyl-sn-glycerol 3-phosphate (lysophosphatidic acid or LPA). Third, the enzyme 1-acyl-sn-glycerol-3-phosphate acyltransferase converts LPA into phosphatidic acid (PA or 1,2-diacyl-sn-glycerol 3-phosphate) by esterifying an acyl-group to the sn-2 position of the glycerol backbone. PA is then transferred to the inner mitochondrial membrane to continue cardiolipin synthesis. Fourth, magnesium-dependent phosphatidate cytidylyltransferase catalyzes the conversion of PA into CDP-diacylglycerol. Fifth, CDP-diacylglycerol--glycerol-3-phosphate 3-phosphatidyltransferase synthesizes phosphatidylglycerophosphate (PGP). Sixth, phosphatidylglycerophosphatase and protein-tyrosine phosphatase dephosphorylates PGP to form phosphatidylglycerol (PG). Last, cardiolipin synthase catalyzes the synthesis of cardiolipin by transferring a phosphatidyl group from a second CDP-diacylglycerol to PG. It requires a divalent metal cation cofactor.

## References
PMID 3027100, PMID 3755721, PMID 3015943, PMID 1721057, PMID 16682971, PMID 16141072